HOT1A3_carveme_annotations_gapfill_model_SEED_model (wosnat/HOT1A3-model): Alanine, aspartate and glutamate metabolism
Organism: an organism or community that the file does not name
15 reactions and 20 genes.
The model file names no subsystems; reactions are grouped by the subsystem or pathway that their identifiers have in BiGG, VMH, KEGG or MetaCyc, so a group may be only a fragment of its pathway.

- H2O + NADP + 4-Oxobutanoate -> NADPH + Succinate + 2 H+ in the cytosol_0. Succinate-semialdehyde:NADP+ oxidoreductase (EC 1.2.1.16, 1.2.1.79), encoded by ACZ81_RS19350 or ACZ81_RS18260.
- 2 H2O + NAD + 1-Pyrroline-5-carboxylate <-> NADH + L-Glutamate + H+ in the cytosol_0. S 1 pyrroline 5 carboxylate NAD plus oxidoreductase (EC 1.5.1.12), encoded by ACZ81_RS02780.
- 2-Oxoglutarate + L-Alanine <-> Pyruvate + L-Glutamate in the cytosol_0. L-Alanine:2-oxoglutarate aminotransferase (EC 2.6.1.2), encoded by ACZ81_RS11380 or ACZ81_RS11240.
- H2O + NAD + L-Alanine <-> NADH + NH3 + Pyruvate + H+ in the cytosol_0. L-Alanine:NAD+ oxidoreductase (deaminating) (EC 1.4.1.1), encoded by ACZ81_RS10630.
- L-Glutamine + D-fructose-6-phosphate <-> L-Glutamate + D-Glucosamine phosphate in the cytosol_0. L glutamine D fructose 6 phosphate isomerase deaminating (EC 2.6.1.16), encoded by ACZ81_RS18845 or ACZ81_RS14485.
- H2O + NAD + L-Glutamate <-> NADH + NH3 + 2-Oxoglutarate + H+ in the cytosol_0. L-Glutamate:NAD+ oxidoreductase (deaminating) (EC 1.4.1.2, 1.4.1.3, 1.4.1.4), encoded by ACZ81_RS10250 or ACZ81_RS09420.
- H2O + NADP + L-Glutamate <-> NADPH + NH3 + 2-Oxoglutarate + H+ in the cytosol_0. L-Glutamate:NADP+ oxidoreductase (deaminating) (EC 1.4.1.3, 1.4.1.4), encoded by ACZ81_RS15340 or ACZ81_RS09420 or ACZ81_RS15345.
- 2-Oxoglutarate + L-Aspartate <-> L-Glutamate + Oxaloacetate in the cytosol_0. L-Aspartate:2-oxoglutarate aminotransferase (EC 2.6.1.1), encoded by ACZ81_RS11065 or ACZ81_RS11380.
- ATP + NH3 + L-Glutamate -> ADP + Phosphate + L-Glutamine + H+ in the cytosol_0. L-Glutamate:ammonia ligase (ADP-forming) (EC 6.3.1.2), encoded by ACZ81_RS15550.
- H2O + ATP + L-Aspartate + L-Glutamine -> PPi + AMP + L-Glutamate + 2 H+ + L-Asparagine in the cytosol_0. L-aspartate:L-glutamine amido-ligase (AMP-forming) (EC 6.3.5.4), encoded by ACZ81_RS13800 or ACZ81_RS06050.
- NADP + 2 L-Glutamate <-> NADPH + 2-Oxoglutarate + L-Glutamine + H+ in the cytosol_0. L-Glutamate:NADP+ oxidoreductase (transaminating) (EC 1.4.1.13), encoded by ACZ81_RS15340 or ACZ81_RS15345.
- H2O + L-Glutamine -> NH3 + L-Glutamate in the cytosol_0. L-Glutamine amidohydrolase (EC 3.5.1.2, 3.5.1.38, 6.3.5.4), encoded by ACZ81_RS13670 or ACZ81_RS10125 or ACZ81_RS09275.
- H2O + L-Asparagine -> NH3 + L-Aspartate in the cytosol_0. L-Asparagine amidohydrolase (EC 3.5.1.1, 3.5.1.38), encoded by ACZ81_RS08315 or ACZ81_RS09275.
- ATP + NH3 + L-Aspartate -> PPi + AMP + 2 H+ + L-Asparagine in the cytosol_0. L-Aspartate:ammonia ligase (AMP-forming) (EC 6.3.1.1, 6.3.5.4), encoded by ACZ81_RS06050.
- H2O + NAD + 4-Oxobutanoate -> NADH + Succinate + 2 H+ in the cytosol_0. Succinate-semialdehyde:NAD+ oxidoreductase (EC 1.2.1.16, 1.2.1.24), encoded by ACZ81_RS19350.